EMBL GEMs Silanimonas lenta DSM 16282: Nitrogen metabolism
Organism: Silanimonas lenta DSM 16282
7 reactions and 4 genes.
The model file names no subsystems; reactions are grouped by the subsystem or pathway that their identifiers have in BiGG, VMH, KEGG or MetaCyc, so a group may be only a fragment of its pathway.

1. Agmatine deaminase, EC 3.5.3.12
   Agmatine + H2O -> H+ + Ammonium + N-Carbamoylputrescine  (cytosol)
   Genes: WP_028769592.1

2. N-carbamoylputrescine amidohydrolase
   2 H+ + 2 H2O + N-Carbamoylputrescine -> Bicarbonate + Ammonium + Putrescine  (cytosol)
   Genes: WP_028769593.1

3. Allantoinase, EC 3.5.2.5
   Allantoin + H2O -> Allantoate + H+  (cytosol)
   Genes: WP_084628103.1

4. GLYCL 2, EC 2.1.2.10
   CO2 + 5,10-Methylenetetrahydrofolate + NADH + Ammonium -> Glycine + NAD+ + 5,6,7,8-Tetrahydrofolate  (cytosol)
   Genes: WP_028769914.1

5. Nitrate reductase (Menaquinol-8) (periplasm), EC 1.7.99.4
   Menaquinol 8 [cytosol] + Nitrate [periplasm] -> Menaquinone 8 [cytosol] + H2O [periplasm] + Nitrite [periplasm]

6. Nitrite Reductase (Menaquinole-8, periplasm)
   3 Menaquinol 8 [cytosol] + 2 H+ [periplasm] + Nitrite [periplasm] -> 3 Menaquinone 8 [cytosol] + 2 H2O [periplasm] + Ammonium [periplasm]

7. Ureidoglycolate hydrolase, EC 3.5.3.19
   2 H+ + H2O + (-)-Ureidoglycolate -> CO2 + Glyoxylate + 2 Ammonium  (cytosol)

Genes: WP_028769592.1, WP_084628103.1, WP_028769593.1, WP_028769914.1